One subsystem of Lactobacillus plantarum strain LZ206 (Tjmoutinho/Lactobacillus), a genome-scale metabolic model of Lactiplantibacillus plantarum: 8 reactions and 9 genes.
The model file names no subsystems; reactions are grouped by the subsystem or pathway that their identifiers have in BiGG, VMH, KEGG or MetaCyc, so a group may be only a fragment of its pathway.

reaction | equation | compartment | EC | gene rule | PMID
Nicotinamide amidohydrolase | H2O + Nicotinamide → NH3 + Niacin | cytosol | 3.5.1.19, 3.5.1.4 | 1590_._265_._peg_._221 | -
Nicotinate D-ribonucleotide:diphosphate phosphoribosyltransferase | PPi + Nicotinate ribonucleotide ⇌ PRPP + Niacin | cytosol | 2.4.2.11 | 1590_._265_._peg_._2077 or 1590_._265_._peg_._84 | -
Nicotinate-nucleotide:pyrophosphate phosphoribosyltransferase (carboxylating) | H+ + PRPP + Quinolinate → CO2 + PPi + Nicotinate ribonucleotide | cytosol | 2.4.2.19 | 1590_._265_._peg_._1547 | -
ATP:nicotinamide-nucleotide adenylyltransferase | ATP + Nicotinate ribonucleotide ⇌ PPi + Deamido-NAD | cytosol | 2.7.7.1, 2.7.7.18 | 1590_._265_._peg_._1223 or 1590_._265_._peg_._1223 | -
deamido-NAD+:ammonia ligase (AMP-forming) | ATP + NH3 + Deamido-NAD → NAD + PPi + AMP + 2 H+ | cytosol | 6.3.1.5, 6.3.5.1 | 1590_._265_._peg_._2076 | -
ATP:N-ribosylnicotinamide 5'-phosphotransferase | ATP + N-Ribosylnicotinamide ⇌ ADP + H+ + Nicotinamide ribonucleotide | cytosol | 2.7.1.22 | 1590_._265_._peg_._1823 or 1590_._265_._peg_._764 | -
ATP:nicotinamide-nucleotide adenylyltransferase | ATP + Nicotinamide ribonucleotide ⇌ NAD + PPi | cytosol | 2.7.7.1, 2.7.7.18 | 1590_._265_._peg_._1223 | -
ATP:NAD+ 2'-phosphotransferase | ATP + NAD ⇌ NADP + ADP + H+ | cytosol | 2.7.1.23 | 1590_._265_._peg_._540 | -

Subsystem: Nicotinate and nicotinamide metabolism